Terpenoid backbone biosynthesis in Streptococcus agalactiae FSL S3 026
Subsystem of AGORA2 Streptococcus agalactiae FSL S3 026, a genome-scale metabolic model of Streptococcus agalactiae FSL S3 026, version 2.01. It holds 8 reactions and 6 genes.

reaction | equation | compartment | EC | gene rule | PMID
GGTT: geranylgeranyltranstransferase | 2-trans,6-trans,10-trans-geranylgeranyl diphosphate(3-) + Isopentenyl diphosphate => all-trans-Pentaprenyl diphosphate + Diphosphate | cytosol | 2.5.1.81 | SAG0012_RS0104720 | -
PPTT: trans-pentaprenyltranstransferase | Isopentenyl diphosphate + all-trans-Pentaprenyl diphosphate => all-trans-Hexaprenyl diphosphate + Diphosphate | cytosol | 2.5.1.90 | SAG0012_RS0104720 | -
HEXTT: trans-hexaprenyltranstransferase | all-trans-Hexaprenyl diphosphate + Isopentenyl diphosphate => all-trans-Heptaprenyl diphosphate + Diphosphate | cytosol | 2.5.1.30 | SAG0012_RS0104720 and unknown gene | -
HETT: all-trans-Heptaprenyltransferase | all-trans-Heptaprenyl diphosphate + Isopentenyl diphosphate => all-trans-Octaprenyl diphosphate + Diphosphate | cytosol | 2.5.1.90 | - | -
LCNGDMAT: dimethylallyl-diphosphate:leachianone-G 2-dimethylallyltransferase | Dimethylallyl diphosphate + Leachianone G <=> Diphosphate + Sophoraflavanone G | cytosol | - | SAG0012_RS0104430 | -
MEPCT: 2-C-methyl-D-erythritol 4-phosphate cytidylyltransferase | 2-C-methyl-D-erythritol 4-phosphate + CTP + H+ => 4-(cytidine 5-diphospho)-2-C-methyl-D-erythritol + Diphosphate | cytosol | 2.7.7.60 | SAG0012_RS0105835 or WP_001865311.1 | -
CDPMEK: 4-(cytidine 5-diphospho)-2-C-methyl-D-erythritol kinase | 4-(cytidine 5-diphospho)-2-C-methyl-D-erythritol + ATP => 2-phospho-4-(cytidine 5-diphospho)-2-C-methyl-D-erythritol + ADP + H+ | cytosol | 2.7.1.148 | SAG0012_RS01000000112195 | -
PCYSOR: S-prenyl-L-cysteine:oxygen oxidoreductase | H2O + O2 + Prenyl-L-cysteine => L-cysteine + Hydrogen peroxide + Prenal | cytosol | - | WP_000438899.1 | -